1263051.0 (lanl/friendlyNets): Pentose and glucuronate interconversions
Organism: Bacteroides pectinophilus CAG:437
11 reactions and 11 genes.
The model file names no subsystems; reactions are grouped by the subsystem or pathway that their identifiers have in BiGG, VMH, KEGG or MetaCyc, so a group may be only a fragment of its pathway.

- 2 NAD + UDP-glucose + H2O <-> 2 NADH + UDPglucuronate + 3 H+ in the cytosol. UDP-glucose:NAD+ 6-oxidoreductase (EC 1.1.1.22), encoded by CDD57850.1.
- D-Lyxulose + ATP -> D-Xylulose5-phosphate + ADP + H+ in the cytosol. ATP:D-xylulose 5-phosphotransferase (EC 2.7.1.17), encoded by CDD56037.1.
- 5-Dehydro-4-deoxy-D-glucuronate <-> 2,5-Diketo-3-deoxy-D-gluconate in the cytosol. 5-Dehydro-4-deoxy-D-glucuronate ketol-isomerase (EC 5.3.1.17), encoded by CDD56743.1.
- 2-keto-3-deoxygluconate + NAD <-> NADH + H+ + 2,5-Diketo-3-deoxy-D-gluconate in the cytosol. 2-Dehydro-3-deoxy-D-gluconate:NAD+ 5-oxidoreductase (EC 1.1.1.125, 1.1.1.127), encoded by CDD58084.1 or CDD56744.1.
- D-Galacturonate <-> D-Tagaturonate in the cytosol. D-Galacturonate aldose-ketose-isomerase (EC 5.3.1.12), encoded by CDD56647.1.
- D-Altronate + NAD <-> NADH + H+ + D-Tagaturonate in the cytosol. D-Altronate:NAD+ 3-oxidoreductase (EC 1.1.1.58), encoded by CDD56654.1.
- galacturonate <-> D-Tagaturonate in the cytosol. D-Galacturonate aldose-ketose-isomerase (EC 5.3.1.12), encoded by CDD56647.1.
- D-Altronate -> H2O + 2-keto-3-deoxygluconate in the cytosol. D-altronate hydro-lyase (2-dehydro-3-deoxy-D-gluconate-forming) (EC 4.2.1.7), encoded by CDD56656.1.
- D-Mannonate + NAD <-> D-Fructuronate + NADH + H+ in the cytosol. D-Mannonate:NAD+ 5-oxidoreductase (EC 1.1.1.57), encoded by CDD58306.1 or CDD56994.1.
- Glucuronate <-> D-Fructuronate in the cytosol. D-glucuronate aldose-ketose-isomerase (EC 5.3.1.12), encoded by CDD56647.1.
- D-Mannonate -> H2O + 2-keto-3-deoxygluconate in the cytosol. D-mannonate hydro-lyase (EC 4.2.1.8), encoded by CDD58308.1.

Genes: CDD57850.1, CDD56037.1, CDD56743.1, CDD58084.1, CDD56744.1, CDD56647.1, CDD56654.1, CDD56656.1, CDD58306.1, CDD56994.1, CDD58308.1